One subsystem of AGORA2 Enterococcus faecium LCT EF90, a genome-scale metabolic model of Enterococcus faecium LCT EF90, version 2.01: 21 reactions and 24 genes.

1. 5-Formyltetrahydrofolate:L-glutamate N-formiminotransferase
   5-formyltetrahydrofolate(2-) + L-glutamate <-> H+ + N-Formyl-L-glutamate + 5,6,7,8-Tetrahydrofolate  (cytosol)
   Genes: W75_RS0106305 or WP_002293059.1

2. Dihydrofolate Reductase, EC 1.5.1.3
   7,8-Dihydrofolate + H+ + NADPH <-> NADP+ + 5,6,7,8-Tetrahydrofolate  (cytosol)
   Genes: 1167697.3.1454_12.peg or 1167697.3.1903_12.peg or 1167697.3.85_12.peg

3. TetrahydrofolateL-glutamate gamma-ligase (ADP-forming), EC 6.3.2.17
   ATP + L-glutamate + 5,6,7,8-Tetrahydrofolate -> ADP + H+ + phosphate + Tetrahydrofolyl-[Glu](2)  (cytosol)
   Genes: 1167697.3.2435_11_19.peg

4. Formate-Tetrahydrofolate Ligase, EC 6.3.2.17
   ATP + Formate + 5,6,7,8-Tetrahydrofolate -> 10-Formyltetrahydrofolate + ADP + phosphate  (cytosol)
   Genes: WP_002335691.1 or W75_RS0109440

5. Folylpolyglutamate Synthetase (10Fthf), EC 6.3.2.17
   10-Formyltetrahydrofolate + ATP + 4 L-glutamate -> 10-formyltetrahydrofolate-[Glu](5) + ADP + 3 H2O + H+ + phosphate  (cytosol)
   Genes: W75_RS0112925 and W75_RS0112925

6. Methenyltetrahydrofolate Cyclohydrolase, EC 3.5.4.9
   H2O + 5,10-Methenyltetrahydrofolate <-> 10-Formyltetrahydrofolate + H+  (cytosol)
   Genes: (W75_RS0109440 or WP_002335691.1) or (W75_RS0111530 and W75_RS0111530)

7. Glutamate formiminotransferase (EC 2.1.2.5) @ Glutamate formyltransferase
   5-Formiminotetrahydrofolate + L-glutamate <-> N-Formimidoyl-L-glutamate + H+ + 5,6,7,8-Tetrahydrofolate  (cytosol)
   Genes: WP_002293059.1 or W75_RS0106305

8. Glycine Cleavage System, EC 2.1.2.10
   Glycine + NAD+ + 5,6,7,8-Tetrahydrofolate -> CO2 + 5,10-Methylenetetrahydrofolate + NADH + Ammonium  (cytosol)
   Genes: W75_RS0100250 or WP_002292223.1

9. methylenetetrahydrofolate reductase NADPH2, EC 1.5.1.20
   5-Methyltetrahydrofolate + NADP+ <-> 2 H+ + 5,10-Methylenetetrahydrofolate + NADPH  (cytosol)

10. Methylenetetrahydrofolate Dehydrogenase (NADP), EC 1.5.1.5
   5,10-Methylenetetrahydrofolate + NADP+ <-> 5,10-Methenyltetrahydrofolate + NADPH  (cytosol)
   Genes: W75_RS0111530 and W75_RS0111530

11. aminomethyltransferase
   5-formyltetrahydrofolate(2-) + H+ <-> H2O + 5,10-Methenyltetrahydrofolate  (cytosol)
   Genes: W75_RS0100250 or WP_002292223.1

12. rxn03005
   N2-Formyl-N1-(5-phospho-D-ribosyl)glycinamide + 2 H+ + 5,6,7,8-Tetrahydrofolate <-> N1-(5-Phospho-D-ribosyl)glycinamide + H2O + 5,10-Methenyltetrahydrofolate  (cytosol)
   Genes: WP_002292223.1 or W75_RS0100250

13. Meso-diaminopimelate D-dehydrogenase, EC 1.4.1.16
   meso-2,6-Diaminoheptanedioate + H2O + NADP+ <-> H+ + L-2-Amino-6-oxopimelate + NADPH + Ammonium  (cytosol)
   Genes: 1167697.3.514.peg

14. dihydropteroate synthase, EC 2.5.1.15
   2-Amino-4-hydroxy-6-hydroxymethyl-7,8-dihydropteridine + 4-Aminobenzoate -> Dihydropteroate + H2O  (cytosol)
   Genes: WP_002329283.1

15. dihydrofolate synthase, EC 6.3.2.12
   ATP + Dihydropteroate + L-glutamate -> ADP + 7,8-Dihydrofolate + H+ + phosphate  (cytosol)
   Genes: 1167697.3.2435_11_19.peg

16. dihydrofolate reductase, EC 1.5.1.3
   7,8-Dihydrofolate + NADP+ <-> Folate + NADPH  (cytosol)
   Genes: WP_002329440.1 or WP_002290193.1 or W75_RS0101180 or W75_RS0110170 or W75_RS0107910 or WP_002329360.1

17. 5-Formethyltetrahydrofolate Cyclo-Ligase, EC 6.3.3.2
   5-formyltetrahydrofolate(2-) + ATP -> ADP + 5,10-Methenyltetrahydrofolate + phosphate  (cytosol)
   Genes: WP_016853217.1 or W75_RS0107935

18. GTP 7, 8-8, 9-Dihydrolase, EC 3.5.4.16
   GTP + H2O -> Formamidopyrimidine nucleoside triphosphate  (cytosol)
   Genes: W75_RS0106805 or WP_002291345.1

19. Formamidopyrimidine Nucleoside Triphosphate 7, 8-8, 9-Dihydrolase, EC 3.5.4.16
   Formamidopyrimidine nucleoside triphosphate + H2O -> 2,5-Diaminopyrimidine nucleoside triphosphate + Formate + H+  (cytosol)
   Genes: W75_RS0106805 or WP_002291345.1

20. GTP 7, 8-8, 9-Dihydrolase, EC 3.5.4.16
   2,5-Diaminopyrimidine nucleoside triphosphate -> 2,5-Diamino-6-(5-triphosphoryl-3,4-trihydroxy-2-oxopentyl)- amino-4-oxopyrimidine  (cytosol)
   Genes: WP_002291345.1 or W75_RS0106805

21. 2-Amino-4-Hydroxy-6- (Erythro-1, 2, 3-Trihydroxypropyl) Dihydropteridine Triphosphate 7, 8-8, 9-Dihydrolase, EC 3.5.4.16
   7,8-dihydroneopterin 3-triphosphate(4-) + H2O -> 2,5-Diamino-6-(5-triphosphoryl-3,4-trihydroxy-2-oxopentyl)- amino-4-oxopyrimidine  (cytosol)
   Genes: W75_RS0106805 or WP_002291345.1

Genes: W75_RS0106305, WP_002293059.1, 1167697.3.514.peg, WP_002329440.1, WP_002290193.1, W75_RS0101180, W75_RS0110170, W75_RS0107910, WP_002329360.1, 1167697.3.1454_12.peg, 1167697.3.1903_12.peg, 1167697.3.85_12.peg, 1167697.3.2435_11_19.peg, WP_002329283.1, W75_RS0100250, WP_002292223.1, W75_RS0112925, WP_016853217.1, W75_RS0107935, WP_002335691.1, W75_RS0109440, W75_RS0111530, W75_RS0106805, WP_002291345.1

Subsystem: Folate metabolism